Butirosin and neomycin biosynthesis in Burkholderia mallei (strain ATCC 23344)
Subsystem of Path2Models BMID000000141573, a genome-scale metabolic model of Burkholderia mallei (strain ATCC 23344). It holds 3 reactions and 2 genes.
The model assigns no subsystems; reactions are grouped by the KEGG pathway of their KEGG reaction, so a group may be only a fragment of its pathway. Arrows are two-way because the pipeline did not curate directions.

1. ATP:D-glucose 6-phosphotransferase, EC 2.7.1.1, 2.7.1.2
   H(+) + beta-D-glucose 6-phosphate(2-) + ADP ⇌ ATP + D-glucopyranose  (intracellular)
   Genes: BMA2132
   KEGG R00299

2. FMNH2:NADP+ oxidoreductase, EC 1.5.1.-, 1.5.1.29, 1.5.1.38, 1.5.1.39
   2 H(+) + flavin mononucleotide + NADPH ⇌ FMNH2 + NADP(+)  (intracellular)
   Genes: BMAA0563
   KEGG R05706

3. FMNH2:NAD+ oxidoreductase, EC 1.5.1.-, 1.5.1.29, 1.5.1.39, 1.5.1.41, 1.5.1.42
   2 H(+) + NADH(2-) + flavin mononucleotide ⇌ FMNH2 + NAD(+)  (intracellular)
   Genes: BMAA0563
   KEGG R05705